One subsystem of AGORA 1.03 Anaerococcus prevotii DSM 20548, a genome-scale metabolic model of Anaerococcus prevotii DSM 20548: 7 reactions and 5 genes.

1. 2-Hydroxybutyrate:NAD+ Oxidoreductase, EC 1.1.1.27
   2-Hydroxybutyrate + NAD+ <-> 2-Oxobutanoate + H+ + NADH  (cytosol)
   Genes: g.2043.peg.481 or g.2043.peg.467

2. Malonyl CoA pyruvate carboxytransferase
   Malonyl-CoA + pyruvate <-> Acetyl-CoA + Oxaloacetate  (cytosol)
   Genes: g.2043.peg.1462

3. S 2 Methyl 3 oxopropanoyl CoA pyruvate carboxyltransferase
   (S)-methylmalonyl-CoA(5-) + pyruvate <-> Oxaloacetate + Propanoyl-CoA  (cytosol)
   Genes: g.2043.peg.1462

4. Phosphate acetyltransferase, EC 2.3.1.222, 2.3.1.8
   phosphate + Propanoyl-CoA -> CoA + Propanoyl phosphate  (cytosol)
   Genes: g.2043.peg.394

5. Propionate kinase, EC 2.7.2.15
   ADP + Propanoyl phosphate <-> ATP + propionate  (cytosol)
   Genes: g.2043.peg.1442

6. Methylmalonyl-CoA mutase
   Succinyl-CoA <-> (R)-methylmalonyl-CoA(5-)  (cytosol)

7. methylmalonyl-CoA epimerase, EC 5.1.99.1
   (R)-methylmalonyl-CoA(5-) <-> (S)-methylmalonyl-CoA(5-)  (cytosol)

Subsystem: Propanoate metabolism